One subsystem of AGORA2 Staphylococcus aureus subsp aureus USA300 FPR3757, a genome-scale metabolic model of Staphylococcus aureus subsp aureus USA300 FPR3757, version 2.01: 31 reactions and 24 genes.

reaction | equation | compartment | EC | gene rule | PMID
4-amino-4-deoxychorismate synthase | chorismate + L-glutamine -> 4-amino-4-deoxychorismate + L-glutamate | cytosol | 2.6.1.85 | 451515.3.773_21.peg or 451515.3.774_22.peg | -
4-aminobenzoate synthase | 4-amino-4-deoxychorismate -> 4-Aminobenzoate + proton + Pyruvate | cytosol | 4.1.3.38 | 451515.3.775.peg | -
dihydropteroate synthase | 2-Amino-4-hydroxy-6-hydroxymethyl-7,8-dihydropteridine + 4-Aminobenzoate -> Dihydropteroate + Water | cytosol | 2.5.1.15 | g.1556.peg.2641 | -
dihydrofolate synthase | ATP + Dihydropteroate + L-glutamate -> ADP + 7,8-Dihydrofolate + proton + hydrogenphosphate | cytosol | 6.3.2.12 | 451515.3.1758_11_19.peg | -
dihydrofolate reductase | 7,8-Dihydrofolate + Nicotinamide adenine dinucleotide phosphate <-> Folate + Nicotinamide adenine dinucleotide phosphate - reduced | cytosol | 1.5.1.3 | g.1556.peg.482 | -
Dihydrofolate Reductase | 7,8-Dihydrofolate + proton + Nicotinamide adenine dinucleotide phosphate - reduced <-> Nicotinamide adenine dinucleotide phosphate + 5,6,7,8-Tetrahydrofolate | cytosol | 1.5.1.3 | 451515.3.1444_12.peg | -
Folylpolyglutamate Synthetase | ATP + 4 L-glutamate + 5,6,7,8-Tetrahydrofolate -> pentaglutamyl folate (THF) + ADP + 3 Water + proton + hydrogenphosphate | cytosol | 6.3.2.17 | 451515.3.peg.1758 | -
TetrahydrofolateL-glutamate gamma-ligase (ADP-forming) | ATP + L-glutamate + 5,6,7,8-Tetrahydrofolate -> ADP + proton + hydrogenphosphate + Tetrahydrofolyl-[Glu](2) | cytosol | 6.3.2.17 | 451515.3.1758_11_19.peg | -
Formate-Tetrahydrofolate Ligase | ATP + Formate + 5,6,7,8-Tetrahydrofolate -> 10-Formyltetrahydrofolate + ADP + hydrogenphosphate | cytosol | 6.3.2.17 | g.1556.peg.839 | -
Folylpolyglutamate Synthetase (10Fthf) | 10-Formyltetrahydrofolate + ATP + 4 L-glutamate -> 10-formyltetrahydrofolate-[Glu](5) + ADP + 3 Water + proton + hydrogenphosphate | cytosol | 6.3.2.17 | g.1556.peg.708 and g.1556.peg.708 | -
Methenyltetrahydrofolate Cyclohydrolase | Water + 5,10-Methenyltetrahydrofolate <-> 10-Formyltetrahydrofolate + proton | cytosol | 3.5.4.9 | g.1556.peg.839 or (g.1556.peg.709 and g.1556.peg.709) | -
Glutamate formiminotransferase (EC 2.1.2.5) @ Glutamate formyltransferase | 5-Formiminotetrahydrofolate + L-glutamate <-> N-Formimidoyl-L-glutamate + proton + 5,6,7,8-Tetrahydrofolate | cytosol | 2.1.2.5 | g.1556.peg.784 | -
Glycine Cleavage System | Glycine + Nicotinamide adenine dinucleotide + 5,6,7,8-Tetrahydrofolate -> Carbon dioxide + 5,10-Methylenetetrahydrofolate + Nicotinamide adenine dinucleotide - reduced + Ammonium | cytosol | 2.1.2.10 | g.1556.peg.862 | -
methylenetetrahydrofolate reductase NADPH2 | 5-Methyltetrahydrofolate + Nicotinamide adenine dinucleotide phosphate <-> 2 proton + 5,10-Methylenetetrahydrofolate + Nicotinamide adenine dinucleotide phosphate - reduced | cytosol | 1.5.1.20 | g.1556.peg.2039 | -
Methylenetetrahydrofolate Dehydrogenase (NADP) | 5,10-Methylenetetrahydrofolate + Nicotinamide adenine dinucleotide phosphate <-> 5,10-Methenyltetrahydrofolate + Nicotinamide adenine dinucleotide phosphate - reduced | cytosol | 1.5.1.5 | g.1556.peg.709 and g.1556.peg.709 | -
aminomethyltransferase | 5-formyltetrahydrofolate(2-) + proton <-> Water + 5,10-Methenyltetrahydrofolate | cytosol | - | g.1556.peg.862 | -
dihydropteroate synthase | 4-Aminobenzoate + 6-hydroxymethyl-dihydropterin pyrophosphate -> Dihydropteroate + Diphosphate | cytosol | 2.5.1.15 | 451515.3.peg.560 | -
dihydropteroate synthase | 2-Amino-4-hydroxy-6-hydroxymethyl-7,8-dihydropteridine diphosphate + 4-Aminobenzoate -> Dihydropteroate + Diphosphate | cytosol | 2.5.1.15 | 451515.3.560.peg | -
alkaline phosphatase (Dihydroneopterin) | 7,8-dihydroneopterin 3-triphosphate(4-) + 3 Water -> Dihydroneopterin + 2 proton + 3 hydrogenphosphate | cytosol | 3.1.3.1 | g.1556.peg.1906 | -
dihydroneopterin aldolase | Dihydroneopterin -> 2-Amino-4-hydroxy-6-hydroxymethyl-7,8-dihydropteridine + glycolaldehyde | cytosol | 4.1.2.25 | 451515.3.561_7.peg | -
2-amino-4-hydroxy-6-hydroxymethyldihydropteridine diphosphokinase | 2-Amino-4-hydroxy-6-hydroxymethyl-7,8-dihydropteridine + ATP -> 2-Amino-4-hydroxy-6-hydroxymethyl-7,8-dihydropteridine diphosphate + AMP + proton | cytosol | 2.7.6.3 | 451515.3.562.peg | -
dihydroneopterin aldolase | Dihydroneopterin -> 6-hydroxymethyl dihydropterin + glycolaldehyde | cytosol | 4.1.2.25 | 451515.3.peg.561 | -
6-hydroxymethyl-dihydropterin pyrophosphokinase | 6-hydroxymethyl dihydropterin + ATP -> 6-hydroxymethyl-dihydropterin pyrophosphate + AMP + proton | cytosol | 2.7.6.3 | 451515.3.peg.562 | -
Meso-diaminopimelate D-dehydrogenase | meso-2,6-Diaminoheptanedioate + Water + Nicotinamide adenine dinucleotide phosphate <-> proton + L-2-Amino-6-oxopimelate + Nicotinamide adenine dinucleotide phosphate - reduced + Ammonium | cytosol | 1.4.1.16 | 451515.3.1415.peg | -
Dihydroneopterin triphosphate pyrophosphatase | 7,8-dihydroneopterin 3-triphosphate(4-) + Water -> Dihydroneopterin monophosphate + proton + Diphosphate | cytosol | 3.6.1.- | - | -
Dihydroneopterin monophosphate dephosphorylase | Dihydroneopterin monophosphate + Water -> Dihydroneopterin + hydrogenphosphate | cytosol | 3.6.1.- | - | -
5-Formethyltetrahydrofolate Cyclo-Ligase | 5-formyltetrahydrofolate(2-) + ATP -> ADP + 5,10-Methenyltetrahydrofolate + hydrogenphosphate | cytosol | 6.3.3.2 | g.1556.peg.545 | -
GTP 7, 8-8, 9-Dihydrolase | GTP + Water -> Formamidopyrimidine nucleoside triphosphate | cytosol | 3.5.4.16 | g.1556.peg.2611 | -
Formamidopyrimidine Nucleoside Triphosphate 7, 8-8, 9-Dihydrolase | Formamidopyrimidine nucleoside triphosphate + Water -> 2,5-Diaminopyrimidine nucleoside triphosphate + Formate + proton | cytosol | 3.5.4.16 | g.1556.peg.2611 | -
GTP 7, 8-8, 9-Dihydrolase | 2,5-Diaminopyrimidine nucleoside triphosphate -> 2,5-Diamino-6-(5-triphosphoryl-3,4-trihydroxy-2-oxopentyl)- amino-4-oxopyrimidine | cytosol | 3.5.4.16 | g.1556.peg.2611 | -
2-Amino-4-Hydroxy-6- (Erythro-1, 2, 3-Trihydroxypropyl) Dihydropteridine Triphosphate 7, 8-8, 9-Dihydrolase | 7,8-dihydroneopterin 3-triphosphate(4-) + Water -> 2,5-Diamino-6-(5-triphosphoryl-3,4-trihydroxy-2-oxopentyl)- amino-4-oxopyrimidine | cytosol | 3.5.4.16 | g.1556.peg.2611 | -

Genes: 451515.3.775.peg, 451515.3.773_21.peg, 451515.3.774_22.peg, g.1556.peg.1906, 451515.3.1415.peg, g.1556.peg.482, 451515.3.1444_12.peg, 451515.3.1758_11_19.peg, 451515.3.561_7.peg, 451515.3.peg.561, g.1556.peg.2641, 451515.3.peg.560, 451515.3.560.peg, g.1556.peg.862, 451515.3.peg.1758, g.1556.peg.708, g.1556.peg.545, g.1556.peg.839, g.1556.peg.784, 451515.3.562.peg, 451515.3.peg.562, g.1556.peg.2039, g.1556.peg.709, g.1556.peg.2611

Subsystem: Folate metabolism